Pathway: Mycolic acid biosynthesis - Bacillus sp. WP8
KEGG pathway bacw00074
Organism: Bacillus sp. WP8 (Prokaryotes > Bacteria > Bacilli > Bacillus)
Derived from the reference map by orthology, which does not show that the pathway is active here.
Class: Metabolism > Lipid metabolism

Reactions
  Malonyl-CoA + Acyl-carrier protein => Malonyl-[acyl-carrier protein]. Malonyl-CoA + Acyl-carrier protein <=> CoA + Malonyl-[acyl-carrier protein] (R01626, EC 2.3.1.39). Catalysed by [acyl-carrier-protein] S-malonyltransferase: QR42_07605.
  Apo-[acyl-carrier protein] => Acyl-carrier protein. CoA + Apo-[acyl-carrier protein] <=> Adenosine 3',5'-bisphosphate + Acyl-carrier protein (R01625, EC 2.7.8.7). Catalysed by holo-[acyl-carrier protein] synthase: QR42_02595.

Other genes on the map
  QR42_07615: acyl carrier protein [K02078]
